A KEGG organism pathway
Organism: Alicyclobacillus acidocaldarius subsp. acidocaldarius Tc-4-1 (Prokaryotes > Bacteria > Bacilli > Alicyclobacillus)
Derived from the reference map by orthology, which does not show that the pathway is active here.

Reaction sequence 1
1. L-Aspartate => 4-Phospho-L-aspartate. ATP + L-Aspartate <=> ADP + 4-Phospho-L-aspartate (R00480, EC 2.7.2.4). Catalysed by aspartate kinase: lysC (TC41_1143), lysC (TC41_1387).
2. 4-Phospho-L-aspartate => L-Aspartate 4-semialdehyde. L-Aspartate 4-semialdehyde + Orthophosphate + NADP+ <=> 4-Phospho-L-aspartate + NADPH + H+ (R02291, EC 1.2.1.11). Catalysed by aspartate-semialdehyde dehydrogenase: asd (TC41_1386).
3. L-Aspartate 4-semialdehyde <=> L-Homoserine. L-Homoserine + NAD+ <=> L-Aspartate 4-semialdehyde + NADH + H+ (R01773, EC 1.1.1.3). Catalysed by homoserine dehydrogenase: TC41_0407, TC41_2359. Alternatively: L-Homoserine + NADP+ <=> L-Aspartate 4-semialdehyde + NADPH + H+ (R01775, EC 1.1.1.3). Catalysed by homoserine dehydrogenase: TC41_0407, TC41_2359.
4. L-Homoserine => O-Phospho-L-homoserine. ATP + L-Homoserine <=> ADP + O-Phospho-L-homoserine (R01771, EC 2.7.1.39). Catalysed by homoserine kinase: thrB (TC41_1039).
5. O-Phospho-L-homoserine => L-Threonine. O-Phospho-L-homoserine + H2O <=> L-Threonine + Orthophosphate (R01466, EC 4.2.3.1). Catalysed by threonine synthase: thrC (TC41_1038).

Reaction sequence 2
1. Glycine + Lipoylprotein <=> [Protein]-S8-aminomethyldihydrolipoyllysine + CO2 (R03425, EC 1.4.4.2). Catalysed by glycine cleavage system P protein (glycine dehydrogenase) subunit 1: gcvPA (TC41_1700); glycine cleavage system P protein (glycine dehydrogenase) subunit 2: gcvPB (TC41_1699).
2. [Protein]-S8-aminomethyldihydrolipoyllysine + Tetrahydrofolate <=> Dihydrolipoylprotein + 5,10-Methylenetetrahydrofolate + Ammonia (R04125, EC 2.1.2.10). Catalysed by glycine cleavage system T protein (aminomethyltransferase): gcvT (TC41_1701).
3. Dihydrolipoylprotein => Lipoylprotein. Dihydrolipoylprotein + NAD+ <=> Lipoylprotein + NADH + H+ (R03815, EC 1.8.1.4). Catalysed by dihydrolipoyl dehydrogenase: lpd (TC41_0585).
4. From the substrate of step 2: Glycine + Tetrahydrofolate => Ammonia + 5,10-Methylenetetrahydrofolate. Glycine + Tetrahydrofolate + NAD+ <=> 5,10-Methylenetetrahydrofolate + Ammonia + CO2 + NADH + H+ (R01221, EC 1.4.1.27). Catalysed by glycine cleavage system P protein (glycine dehydrogenase) subunit 1: gcvPA; glycine cleavage system P protein (glycine dehydrogenase) subunit 2: gcvPB; dihydrolipoyl dehydrogenase: lpd; glycine cleavage system T protein (aminomethyltransferase): gcvT; glycine cleavage system H protein: gcvH (TC41_1594).

Reaction sequence 3 (genes listed for only part of it)
1. 3-Phospho-D-glycerate <=> 3-Phosphonooxypyruvate. 3-Phospho-D-glycerate + NAD+ <=> 3-Phosphonooxypyruvate + NADH + H+ (R01513, EC 1.1.1.95). Catalysed by D-3-phosphoglycerate dehydrogenase / 2-oxoglutarate reductase: serA (TC41_1144).
2. 3-Phosphonooxypyruvate <=> O-Phospho-L-serine. O-Phospho-L-serine + 2-Oxoglutarate <=> 3-Phosphonooxypyruvate + L-Glutamate (R04173, EC 2.6.1.52). Catalysed by phosphoserine aminotransferase: serC (TC41_1145).
3. O-Phospho-L-serine => L-Serine. Reaction R00582. No gene is listed for this step.

Further reactions
Glycine <=> L-Serine. 5,10-Methylenetetrahydrofolate + Glycine + H2O <=> Tetrahydrofolate + L-Serine (R00945, EC 2.1.2.1). Catalysed by glycine hydroxymethyltransferase: glyA (TC41_3103).
L-Serine => Pyruvate. L-Serine <=> Pyruvate + Ammonia (R00220, EC 4.3.1.19). Catalysed by threonine dehydratase: ilvA (TC41_0776).
Betaine aldehyde => Betaine. Betaine aldehyde + NAD+ + H2O <=> Betaine + NADH + 2 H+ (R02565, EC 1.2.1.8). Catalysed by betaine-aldehyde dehydrogenase: TC41_0785.
Betaine aldehyde => Betaine. Betaine aldehyde + NADP+ + H2O <=> Betaine + NADPH + 2 H+ (R02566, EC 1.2.1.8). Catalysed by betaine-aldehyde dehydrogenase: TC41_0785.
L-Threonine => 2-Oxobutanoate. L-Threonine <=> 2-Oxobutanoate + Ammonia (R00996, EC 4.3.1.19). Catalysed by threonine dehydratase: ilvA.
L-Serine => Phosphatidylserine. CDP-diacylglycerol + L-Serine <=> CMP + Phosphatidylserine (R01800, EC 2.7.8.8). Catalysed by CDP-diacylglycerol---serine O-phosphatidyltransferase: pssA (TC41_3067).
L-Serine => L-Tryptophan. L-Serine + Indoleglycerol phosphate <=> L-Tryptophan + D-Glyceraldehyde 3-phosphate + H2O (R02722, EC 4.2.1.20). Catalysed by tryptophan synthase alpha chain: trpA (TC41_1563); tryptophan synthase beta chain: trpB (TC41_1564).
D-Glycerate <=> Hydroxypyruvate. D-Glycerate + NAD+ <=> Hydroxypyruvate + NADH + H+ (R01388, EC 1.1.1.81). Catalysed by glyoxylate/hydroxypyruvate/2-ketogluconate reductase: TC41_2272.
D-Glycerate <=> Hydroxypyruvate. D-Glycerate + NADP+ <=> Hydroxypyruvate + NADPH + H+ (R01392, EC 1.1.1.79, 1.1.1.81). Catalysed by glyoxylate/hydroxypyruvate/2-ketogluconate reductase: TC41_2272.
D-Glycerate => 2-Phospho-D-glycerate. D-Glycerate + ATP <=> 2-Phospho-D-glycerate + ADP (R08572, EC 2.7.1.165). Catalysed by glycerate 2-kinase: glxK (TC41_2573).
2-Phospho-D-glycerate <=> 3-Phospho-D-glycerate (R01518, EC 5.4.2.11, 5.4.2.12). Catalysed by 2,3-bisphosphoglycerate-independent phosphoglycerate mutase: gpm (TC41_0715); 2,3-bisphosphoglycerate-dependent phosphoglycerate mutase: gpm (TC41_1698).

Compounds on the reference map, across all species
CO2; Ammonia; Pyruvate; Glycine; Glyoxylate; L-Aspartate; L-Serine; L-Tryptophan; L-Cysteine; Tetrahydrofolate; 2-Oxobutanoate; Choline; 5,10-Methylenetetrahydrofolate; Hydroxypyruvate; L-Threonine; 3-Phospho-D-glycerate; Sarcosine; D-Glycerate; L-Homoserine; Creatine; 5-Aminolevulinate; L-Aspartate 4-semialdehyde; Methylglyoxal; Betaine aldehyde; Guanidinoacetate; 2-Phospho-D-glycerate; Betaine; D-Serine; 1,3-Diaminopropane; O-Phospho-L-serine; N,N-Dimethylglycine; O-Phospho-L-homoserine; [Protein]-S8-aminomethyldihydrolipoyllysine; Aminoacetone; Lipoylprotein; L-Cystathionine; Phosphatidylserine; Dihydrolipoylprotein; 4-Phospho-L-aspartate; (R)-1-Aminopropan-2-ol; 3-Phosphonooxypyruvate; L-2,4-Diaminobutanoate; L-2-Amino-3-oxobutanoic acid; L-Allothreonine; Ectoine; N(gamma)-Acetyldiaminobutyrate; 5-Hydroxyectoine; N(alpha)-Acetyl-L-2,4-diaminobutyrate

This pathway is Glycine, serine and threonine metabolism - Alicyclobacillus acidocaldarius subsp. acidocaldarius Tc-4-1.
KEGG pathway aad00260
Class: Metabolism > Amino acid metabolism

Serine is derived from 3-phospho-D-glycerate, an intermediate of glycolysis, and glycine is derived from serine. Threonine is an essential amino acid, which animals cannot synthesize. In bacteria and plants, threonine is derived from aspartate.

Modules complete in this genome
Threonine biosynthesis, aspartate => homoserine => threonine (M00018)
Glycine cleavage system (M00621)

Related pathways
Glycolysis / Gluconeogenesis; Citrate cycle (TCA cycle); Purine metabolism; Alanine, aspartate and glutamate metabolism; Cysteine and methionine metabolism; Valine, leucine and isoleucine biosynthesis; Lysine biosynthesis; Arginine and proline metabolism; Cyanoamino acid metabolism; D-Amino acid metabolism; Glycerophospholipid metabolism; Sphingolipid metabolism; Pyruvate metabolism; Glyoxylate and dicarboxylate metabolism; Propanoate metabolism; Methane metabolism; Porphyrin metabolism; Sulfur metabolism
